# Cardiolipin Biosynthesis CL(18:1(11Z)/22:5(7Z,10Z,13Z,16Z,19Z)/22:5(7Z,10Z,13Z,16Z,19Z)/18:0) (SMP0094309, PW095330)

Organism: Rattus norvegicus
Category: Metabolite Pathway / Metabolic

## Description
Cardiolipin (CL) is an important component of the inner mitochondrial membrane where it constitutes about 20% of the total lipid composition. It is essential for the optimal function of numerous enzymes that are involved in mitochondrial energy metabolism (Wikipedia). Cardiolipin biosynthesis occurs mainly in the mitochondria, but there also exists an alternative synthesis route for CDP-diacylglycerol that takes place in the endoplasmic reticulum. This second route may supplement this pathway. All membrane-localized enzymes are coloured dark green in the image. First, dihydroxyacetone phosphate (or glycerone phosphate) from glycolysis is used by the cytosolic enzyme glycerol-3-phosphate dehydrogenase [NAD(+)] to synthesize sn-glycerol 3-phosphate. Second, the mitochondrial outer membrane enzyme glycerol-3-phosphate acyltransferase esterifies an acyl-group to the sn-1 position of sn-glycerol 3-phosphate to form 1-acyl-sn-glycerol 3-phosphate (lysophosphatidic acid or LPA). Third, the enzyme 1-acyl-sn-glycerol-3-phosphate acyltransferase converts LPA into phosphatidic acid (PA or 1,2-diacyl-sn-glycerol 3-phosphate) by esterifying an acyl-group to the sn-2 position of the glycerol backbone. PA is then transferred to the inner mitochondrial membrane to continue cardiolipin synthesis. Fourth, magnesium-dependent phosphatidate cytidylyltransferase catalyzes the conversion of PA into CDP-diacylglycerol. Fifth, CDP-diacylglycerol--glycerol-3-phosphate 3-phosphatidyltransferase synthesizes phosphatidylglycerophosphate (PGP). Sixth, phosphatidylglycerophosphatase and protein-tyrosine phosphatase dephosphorylates PGP to form phosphatidylglycerol (PG). Last, cardiolipin synthase catalyzes the synthesis of cardiolipin by transferring a phosphatidyl group from a second CDP-diacylglycerol to PG. It requires a divalent metal cation cofactor.

## Proteins
Phosphatidate cytidylyltransferase (Cds2, G3V8W2); Phosphatidylglycerophosphatase and protein-tyrosine phosphatase 1 (Ptpmt1, G3V7B6); CDP-diacylglycerol--glycerol-3-phosphate 3-phosphatidyltransferase (Pgs1, D4A5W8); Cardiolipin synthase (CMP-forming) (Crls1, Q5U2V5); Glycerol-3-phosphate dehydrogenase [NAD(+)] (Gpd1l, D3ZAP9); Glycerol-3-phosphate acyltransferase 2, mitochondrial (Gpat2, D3ZI76); 1-acylglycerol-3-phosphate O-acyltransferase 1

## Metabolites
CDP-DG(18:1(11Z)/22:5(7Z,10Z,13Z,16Z,19Z)); CDP-DG(22:5(7Z,10Z,13Z,16Z,19Z)/18:0); CL(18:1(11Z)/22:5(7Z,10Z,13Z,16Z,19Z)/22:5(7Z,10Z,13Z,16Z,19Z)/18:0); Clupanodonoyl-CoA; Coenzyme A; Cytidine monophosphate; Cytidine triphosphate; Dihydroxyacetone phosphate; Glycerol 3-phosphate; Hydrogen Ion; LPA(18:1(11Z)/0:0); NAD; NADH; PA(18:1(11Z)/22:5(7Z,10Z,13Z,16Z,19Z)); PG(18:1(11Z)/22:5(7Z,10Z,13Z,16Z,19Z)); PGP(18:1(11Z)/22:5(7Z,10Z,13Z,16Z,19Z)); Phosphate; Pyrophosphate; Water; cis-Vaccenoyl-CoA

## Reactions
1. NADH + Dihydroxyacetone phosphate + Hydrogen Ion => NAD + Glycerol 3-phosphate; catalysed by Glycerol-3-phosphate dehydrogenase [NAD(+)], cytoplasmic (Gpd1l)
2. Glycerol 3-phosphate + cis-Vaccenoyl-CoA => Coenzyme A + LPA(18:1(11Z)/0:0); catalysed by Glycerol-3-phosphate acyltransferase 2, mitochondrial (Gpat2)
3. Clupanodonoyl-CoA + LPA(18:1(11Z)/0:0) => Coenzyme A + PA(18:1(11Z)/22:5(7Z,10Z,13Z,16Z,19Z)); catalysed by 1-acylglycerol-3-phosphate O-acyltransferase 1
4. Transport: PA(18:1(11Z)/22:5(7Z,10Z,13Z,16Z,19Z)) [Mitochondrial Outer Membrane] => PA(18:1(11Z)/22:5(7Z,10Z,13Z,16Z,19Z)) [Mitochondrial Inner Membrane]
5. Cytidine triphosphate + PA(18:1(11Z)/22:5(7Z,10Z,13Z,16Z,19Z)) => CDP-DG(18:1(11Z)/22:5(7Z,10Z,13Z,16Z,19Z)) + Pyrophosphate; catalysed by Phosphatidate cytidylyltransferase (Cds2); EC 2.7.7.41
6. CDP-DG(18:1(11Z)/22:5(7Z,10Z,13Z,16Z,19Z)) + Glycerol 3-phosphate => Cytidine monophosphate + PGP(18:1(11Z)/22:5(7Z,10Z,13Z,16Z,19Z)); catalysed by CDP-diacylglycerol--glycerol-3-phosphate 3-phosphatidyltransferase (Pgs1); EC 2.7.8.5
7. Water + PGP(18:1(11Z)/22:5(7Z,10Z,13Z,16Z,19Z)) => Phosphate + PG(18:1(11Z)/22:5(7Z,10Z,13Z,16Z,19Z)); catalysed by Phosphatidylglycerophosphatase and protein-tyrosine phosphatase 1 (Ptpmt1)
8. CDP-DG(22:5(7Z,10Z,13Z,16Z,19Z)/18:0) + PG(18:1(11Z)/22:5(7Z,10Z,13Z,16Z,19Z)) => Cytidine monophosphate + CL(18:1(11Z)/22:5(7Z,10Z,13Z,16Z,19Z)/22:5(7Z,10Z,13Z,16Z,19Z)/18:0); catalysed by Cardiolipin synthase (CMP-forming) (Crls1)

## Linked pathways
Glycolysis via Dihydroxyacetone phosphate

## References
PMID 15057822, PMID 22673903, PMID 15489334, PMID 15632090